Pathway: Biosynthesis of cofactors - Desulfovibrio piger
KEGG pathway dpg01240
Organism: Desulfovibrio piger (Prokaryotes > Bacteria > Thermodesulfobacteriota > Desulfovibrio)
Genes are placed on KEGG's reference pathway by orthology. The organism may not use every step.
Only part of this genome's gene assignments is listed here.
Class: Pathway map

Pyrimidine ribonucleotide biosynthesis, UMP => UDP/UTP,CDP/CTP (module M00052, complete in this genome):
1) UMP <=> UDP. ATP + UMP <=> ADP + UDP (R00158, EC 2.7.4.22). Catalysed by uridylate kinase: DESPIGER_2227.
2) UDP <=> UTP. ATP + UDP <=> ADP + UTP (R00156, EC 2.7.4.6). Catalysed by nucleoside-diphosphate kinase: DESPIGER_0707.
3) UTP => CTP. ATP + UTP + Ammonia <=> ADP + Orthophosphate + CTP (R00571, EC 6.3.4.2). Catalysed by CTP synthase: DESPIGER_0289. Alternatively: ATP + UTP + L-Glutamine + H2O <=> ADP + Orthophosphate + CTP + L-Glutamate (R00573, EC 6.3.4.2). Catalysed by CTP synthase: DESPIGER_0289.
4) CTP <=> CDP. ATP + CDP <=> ADP + CTP (R00570, EC 2.7.4.6). Catalysed by nucleoside-diphosphate kinase: DESPIGER_0707.

Adenine ribonucleotide biosynthesis, IMP => ADP,ATP (module M00049, complete in this genome):
1) IMP => N6-(1,2-Dicarboxyethyl)-AMP. Reaction R01135.
2) N6-(1,2-Dicarboxyethyl)-AMP => AMP. Reaction R01083.
3) AMP => ADP. ATP + AMP <=> 2 ADP (R00127, EC 2.7.4.3). Catalysed by adenylate kinase: DESPIGER_1256.
4) ADP => ATP. ATP + NDP <=> ADP + Nucleoside triphosphate (R00331, EC 2.7.4.6). Catalysed by nucleoside-diphosphate kinase: DESPIGER_0707.

Heme biosynthesis, archaea, siroheme => heme (module M00847, complete in this genome):
1) Siroheme => 12,18-Didecarboxysiroheme. Reaction R12000.
2) 12,18-Didecarboxysiroheme <=> Fe-coproporphyrin III (R12001). Catalysed by Fe-coproporphyrin III synthase: DESPIGER_1622.
3) Fe-coproporphyrin III => Heme. Fe-coproporphyrin III + 2 S-Adenosyl-L-methionine <=> Heme + 2 CO2 + 2 5'-Deoxyadenosine + 2 L-Methionine (R12002, EC 1.3.98.6). Catalysed by AdoMet-dependent heme synthase: DESPIGER_1625.

Riboflavin biosynthesis, plants and bacteria, GTP => riboflavin/FMN/FAD (module M00125, partly present):
1) GTP => 2,5-Diamino-6-(5-phospho-D-ribosylamino)pyrimidin-4(3H)-one. GTP + 4 H2O <=> Formate + 2,5-Diamino-6-(5-phospho-D-ribosylamino)pyrimidin-4(3H)-one + 2 Orthophosphate (R00425, EC 3.5.4.25). Catalysed by 3,4-dihydroxy 2-butanone 4-phosphate synthase / GTP cyclohydrolase II: DESPIGER_2274.
2) 2,5-Diamino-6-(5-phospho-D-ribosylamino)pyrimidin-4(3H)-one => 5-Amino-6-(5'-phosphoribosylamino)uracil. 2,5-Diamino-6-(5-phospho-D-ribosylamino)pyrimidin-4(3H)-one + H2O <=> 5-Amino-6-(5'-phosphoribosylamino)uracil + Ammonia (R03459, EC 3.5.4.26). Catalysed by diaminohydroxyphosphoribosylaminopyrimidine deaminase / 5-amino-6-(5-phosphoribosylamino)uracil reductase: DESPIGER_1075.
3) 5-Amino-6-(5'-phosphoribosylamino)uracil => 5-Amino-6-(5'-phospho-D-ribitylamino)uracil. 5-Amino-6-(5'-phospho-D-ribitylamino)uracil + NADP+ <=> 5-Amino-6-(5'-phosphoribosylamino)uracil + NADPH + H+ (R03458, EC 1.1.1.193). Catalysed by diaminohydroxyphosphoribosylaminopyrimidine deaminase / 5-amino-6-(5-phosphoribosylamino)uracil reductase: DESPIGER_1075.
4) 5-Amino-6-(5'-phospho-D-ribitylamino)uracil => 5-Amino-6-(1-D-ribitylamino)uracil. Reaction R07280.
5) New starting compound: D-Ribulose 5-phosphate => L-3,4-Dihydroxybutan-2-one 4-phosphate. D-Ribulose 5-phosphate <=> L-3,4-Dihydroxybutan-2-one 4-phosphate + Formate (R07281, EC 4.1.99.12). Catalysed by 3,4-dihydroxy 2-butanone 4-phosphate synthase: DESPIGER_1897; 3,4-dihydroxy 2-butanone 4-phosphate synthase / GTP cyclohydrolase II: DESPIGER_2274.
6) 5-Amino-6-(1-D-ribitylamino)uracil + L-3,4-Dihydroxybutan-2-one 4-phosphate => 6,7-Dimethyl-8-(D-ribityl)lumazine. 5-Amino-6-(1-D-ribitylamino)uracil + L-3,4-Dihydroxybutan-2-one 4-phosphate <=> 6,7-Dimethyl-8-(D-ribityl)lumazine + 2 H2O + Orthophosphate (R04457, EC 2.5.1.78). Catalysed by 6,7-dimethyl-8-ribityllumazine synthase: DESPIGER_1077.
7) 6,7-Dimethyl-8-(D-ribityl)lumazine => Riboflavin. 2 6,7-Dimethyl-8-(D-ribityl)lumazine <=> Riboflavin + 5-Amino-6-(1-D-ribitylamino)uracil (R00066, EC 2.5.1.9). Catalysed by riboflavin synthase: DESPIGER_1076.
8) Riboflavin => FMN. ATP + Riboflavin <=> ADP + FMN (R00549, EC 2.7.1.26). Catalysed by riboflavin kinase / FMN adenylyltransferase: DESPIGER_2200.
9) FMN => FAD. ATP + FMN <=> Diphosphate + FAD (R00161, EC 2.7.7.2). Catalysed by riboflavin kinase / FMN adenylyltransferase: DESPIGER_2200.

Pimeloyl-ACP biosynthesis, BioC-BioH pathway, malonyl-ACP => pimeloyl-ACP (module M00572, partly present):
1) Malonyl-[acyl-carrier protein] => Malonyl-[acp] methyl ester. Reaction R09543.
2) Malonyl-[acp] methyl ester => 3-Ketoglutaryl-[acp] methyl ester. Malonyl-[acp] methyl ester + Malonyl-[acyl-carrier protein] <=> 3-Ketoglutaryl-[acp] methyl ester + CO2 + Acyl-carrier protein (R10115, EC 2.3.1.179). Catalysed by 3-oxoacyl-[acyl-carrier-protein] synthase II: DESPIGER_1072, DESPIGER_2402.
3) 3-Ketoglutaryl-[acp] methyl ester => 3-Hydroxyglutaryl-[acp] methyl ester. 3-Ketoglutaryl-[acp] methyl ester + NADPH + H+ <=> 3-Hydroxyglutaryl-[acp] methyl ester + NADP+ (R10116, EC 1.1.1.100). Catalysed by 3-oxoacyl-[acyl-carrier protein] reductase: DESPIGER_1070, DESPIGER_2400.
4) 3-Hydroxyglutaryl-[acp] methyl ester => Enoylglutaryl-[acp] methyl ester. 3-Hydroxyglutaryl-[acp] methyl ester <=> Enoylglutaryl-[acp] methyl ester + H2O (R10117, EC 4.2.1.59). Catalysed by 3-hydroxyacyl-[acyl-carrier-protein] dehydratase: DESPIGER_2399, DESPIGER_2518.
5) Enoylglutaryl-[acp] methyl ester => Glutaryl-[acp] methyl ester. Enoylglutaryl-[acp] methyl ester + NADPH + H+ <=> Glutaryl-[acp] methyl ester + NADP+ (R10118, EC 1.3.1.10). Catalysed by enoyl-[acyl-carrier protein] reductase I: DESPIGER_0099.
6) Glutaryl-[acp] methyl ester => 3-Ketopimeloyl-[acp] methyl ester. Glutaryl-[acp] methyl ester + Malonyl-[acyl-carrier protein] <=> 3-Ketopimeloyl-[acp] methyl ester + CO2 + Acyl-carrier protein (R10119, EC 2.3.1.179). Catalysed by 3-oxoacyl-[acyl-carrier-protein] synthase II: DESPIGER_1072, DESPIGER_2402.
7) 3-Ketopimeloyl-[acp] methyl ester => 3-Hydroxypimeloyl-[acp] methyl ester. 3-Ketopimeloyl-[acp] methyl ester + NADPH + H+ <=> 3-Hydroxypimeloyl-[acp] methyl ester + NADP+ (R10120, EC 1.1.1.100). Catalysed by 3-oxoacyl-[acyl-carrier protein] reductase: DESPIGER_1070, DESPIGER_2400.
8) 3-Hydroxypimeloyl-[acp] methyl ester => Enoylpimeloyl-[acp] methyl ester. 3-Hydroxypimeloyl-[acp] methyl ester <=> Enoylpimeloyl-[acp] methyl ester + H2O (R10121, EC 4.2.1.59). Catalysed by 3-hydroxyacyl-[acyl-carrier-protein] dehydratase: DESPIGER_2399, DESPIGER_2518.
9) Enoylpimeloyl-[acp] methyl ester => Pimeloyl-[acyl-carrier protein] methyl ester. Enoylpimeloyl-[acp] methyl ester + NADPH + H+ <=> Pimeloyl-[acyl-carrier protein] methyl ester + NADP+ (R10122, EC 1.3.1.10). Catalysed by enoyl-[acyl-carrier protein] reductase I: DESPIGER_0099.
10) Pimeloyl-[acyl-carrier protein] methyl ester => Pimeloyl-[acyl-carrier protein]. Reaction R09725.

De novo pyrimidine biosynthesis, glutamine (+ PRPP) => UMP (module M00051, partly present):
1) L-Glutamine => Carbamoyl phosphate. 2 ATP + L-Glutamine + HCO3- + H2O <=> 2 ADP + Orthophosphate + L-Glutamate + Carbamoyl phosphate (R00575, EC 6.3.5.5). Catalysed by carbamoyl-phosphate synthase large subunit: DESPIGER_0997; carbamoyl-phosphate synthase small subunit: DESPIGER_0996.
2) Carbamoyl phosphate => N-Carbamoyl-L-aspartate. Carbamoyl phosphate + L-Aspartate <=> Orthophosphate + N-Carbamoyl-L-aspartate (R01397, EC 2.1.3.2). Catalysed by aspartate carbamoyltransferase catalytic subunit: DESPIGER_0988.
3) N-Carbamoyl-L-aspartate => (S)-Dihydroorotate. (S)-Dihydroorotate + H2O <=> N-Carbamoyl-L-aspartate (R01993, EC 3.5.2.3). Catalysed by dihydroorotase: DESPIGER_0989.
4) (S)-Dihydroorotate => Orotate. (S)-Dihydroorotate + NAD+ <=> Orotate + H+ + NADH (R01869, EC 1.3.1.14). Catalysed by dihydroorotate dehydrogenase electron transfer subunit: DESPIGER_2013; dihydroorotate dehydrogenase (NAD+) catalytic subunit: DESPIGER_2012.
5) Orotate + 5-Phospho-alpha-D-ribose 1-diphosphate => Orotidine 5'-phosphate. Orotidine 5'-phosphate + Diphosphate <=> Orotate + 5-Phospho-alpha-D-ribose 1-diphosphate (R01870, EC 2.4.2.10). Catalysed by orotate phosphoribosyltransferase: DESPIGER_1978.
6) Orotidine 5'-phosphate => UMP. Orotidine 5'-phosphate <=> UMP + CO2 (R00965, EC 4.1.1.23). Catalysed by orotidine-5'-phosphate decarboxylase: DESPIGER_1057.

Further reactions:
  Uroporphyrinogen III => Precorrin 2. 2 S-Adenosyl-L-methionine + Uroporphyrinogen III <=> 2 S-Adenosyl-L-homocysteine + Precorrin 2 (R03194, EC 2.1.1.107). Catalysed by uroporphyrinogen III methyltransferase / synthase: DESPIGER_2025.
  Cobalt-sirohydrochlorin => Cobalt-factor III. Cobalt-sirohydrochlorin + S-Adenosyl-L-methionine <=> Cobalt-factor III + S-Adenosyl-L-homocysteine (R05808, EC 2.1.1.151). Catalysed by precorrin-2/cobalt-factor-2 C20-methyltransferase: DESPIGER_0079.
  Cobalt-precorrin 4 => Cobalt-precorrin 5A. Cobalt-precorrin 4 + S-Adenosyl-L-methionine <=> Cobalt-precorrin 5A + S-Adenosyl-L-homocysteine (R05810, EC 2.1.1.271). Catalysed by precorrin-4/cobalt-precorrin-4 C11-methyltransferase: DESPIGER_2296.
  Cobalt-precorrin 5A => Cobalt-precorrin 5B. Cobalt-precorrin 5A + H2O <=> Cobalt-precorrin 5B + Acetaldehyde (R07772, EC 3.7.1.12). Catalysed by cobalt-precorrin 5A hydrolase: DESPIGER_1532.
  Cobalt-precorrin 5B => Cobalt-precorrin 6. Cobalt-precorrin 5B + S-Adenosyl-L-methionine <=> Cobalt-precorrin 6 + S-Adenosyl-L-homocysteine (R07773, EC 2.1.1.195). Catalysed by cobalt-precorrin-5B (C1)-methyltransferase: DESPIGER_0950.
  Cobyrinate => Cob(II)yrinate a,c diamide. Cobyrinate + 2 L-Glutamine + 2 ATP + 2 H2O <=> Cob(II)yrinate a,c diamide + 2 L-Glutamate + 2 ADP + 2 Orthophosphate (R05815, EC 6.3.5.11). Catalysed by cobyrinic acid a,c-diamide synthase: DESPIGER_2041.
  Precorrin 2 => Precorrin 3A. S-Adenosyl-L-methionine + Precorrin 2 <=> S-Adenosyl-L-homocysteine + Precorrin 3A + H+ (R03948, EC 2.1.1.130). Catalysed by precorrin-2/cobalt-factor-2 C20-methyltransferase: DESPIGER_0079.
  Precorrin 4 => Precorrin 5. S-Adenosyl-L-methionine + Precorrin 4 <=> S-Adenosyl-L-homocysteine + Precorrin 5 (R05181, EC 2.1.1.133). Catalysed by precorrin-4/cobalt-precorrin-4 C11-methyltransferase: DESPIGER_2296.
  Hydrogenobyrinate => Hydrogenobyrinate a,c diamide. Hydrogenobyrinate + 2 L-Glutamine + 2 ATP + 2 H2O <=> Hydrogenobyrinate a,c diamide + 2 Orthophosphate + 2 L-Glutamate + 2 ADP (R05224, EC 6.3.5.9). Catalysed by cobyrinic acid a,c-diamide synthase: DESPIGER_2041.
  Hydroxymethylbilane => Uroporphyrinogen III. Hydroxymethylbilane <=> Uroporphyrinogen III + H2O (R03165, EC 4.2.1.75). Catalysed by uroporphyrinogen III methyltransferase / synthase: DESPIGER_2025.
  L-Tyrosine => Iminoglycine. L-Tyrosine + S-Adenosyl-L-methionine + Reduced acceptor <=> Iminoglycine + 4-Cresol + 5'-Deoxyadenosine + L-Methionine + Acceptor (R10246, EC 4.1.99.19). Catalysed by 2-iminoacetate synthase: DESPIGER_1675.
  Aminoimidazole ribotide => 4-Amino-2-methyl-5-(phosphooxymethyl)pyrimidine. Aminoimidazole ribotide + S-Adenosyl-L-methionine <=> 4-Amino-2-methyl-5-(phosphooxymethyl)pyrimidine + 5'-Deoxyadenosine + L-Methionine + Formate + CO (R03472, EC 4.1.99.17). Catalysed by phosphomethylpyrimidine synthase: DESPIGER_1342.
  4-Hydroxy-3-polyprenylbenzoate => 2-Polyprenylphenol. 2-Polyprenylphenol + CO2 <=> 4-Hydroxy-3-polyprenylbenzoate (R04985, EC 4.1.1.98). Catalysed by 4-hydroxy-3-polyprenylbenzoate decarboxylase: DESPIGER_1206; flavin prenyltransferase: DESPIGER_0993, DESPIGER_1186.
  Adenosyl cobyrinate a,c diamide => Adenosyl cobyrinate hexaamide. Adenosyl cobyrinate a,c diamide + 4 L-Glutamine + 4 ATP + 4 H2O <=> Adenosyl cobyrinate hexaamide + 4 L-Glutamate + 4 Orthophosphate + 4 ADP (R05225, EC 6.3.5.10). Catalysed by adenosylcobyric acid synthase: DESPIGER_0953.
  Adenosyl cobinamide => Adenosyl cobinamide phosphate. Adenosyl cobinamide + ATP <=> Adenosyl cobinamide phosphate + ADP (R05221, EC 2.7.1.156). Catalysed by adenosylcobinamide kinase / adenosylcobinamide-phosphate guanylyltransferase: DESPIGER_1560.
  Adenosyl cobinamide => Adenosyl cobinamide phosphate. Adenosyl cobinamide + GTP <=> Adenosyl cobinamide phosphate + GDP (R06558, EC 2.7.1.156). Catalysed by adenosylcobinamide kinase / adenosylcobinamide-phosphate guanylyltransferase: DESPIGER_1560.
  Adenosyl cobinamide phosphate => Adenosine-GDP-cobinamide. Adenosyl cobinamide phosphate + GTP <=> Adenosine-GDP-cobinamide + Diphosphate (R05222, EC 2.7.7.62). Catalysed by adenosylcobinamide kinase / adenosylcobinamide-phosphate guanylyltransferase: DESPIGER_1560.
  Adenosine-GDP-cobinamide + alpha-Ribazole => Cobamide coenzyme. Cobamide coenzyme + GMP <=> Adenosine-GDP-cobinamide + alpha-Ribazole (R05223, EC 2.7.8.26). Catalysed by adenosylcobinamide-GDP ribazoletransferase: DESPIGER_1559.
  Dihydropteroate => Dihydrofolate. ATP + Dihydropteroate + L-Glutamate <=> ADP + Orthophosphate + Dihydrofolate (R02237, EC 6.3.2.12, 6.3.2.17). Catalysed by dihydrofolate synthase / folylpolyglutamate synthase: DESPIGER_0008.
  D-4'-Phosphopantothenate => (R)-4'-Phosphopantothenoyl-L-cysteine. CTP + D-4'-Phosphopantothenate + L-Cysteine <=> CMP + Diphosphate + (R)-4'-Phosphopantothenoyl-L-cysteine (R04231, EC 6.3.2.5). Catalysed by phosphopantothenoylcysteine decarboxylase / phosphopantothenate---cysteine ligase: DESPIGER_2066.
  (R)-4'-Phosphopantothenoyl-L-cysteine => Pantetheine 4'-phosphate. (R)-4'-Phosphopantothenoyl-L-cysteine <=> Pantetheine 4'-phosphate + CO2 (R03269, EC 4.1.1.36). Catalysed by phosphopantothenoylcysteine decarboxylase / phosphopantothenate---cysteine ligase: DESPIGER_2066.
  Pimeloyl-[acyl-carrier protein] => 8-Amino-7-oxononanoate. Pimeloyl-[acyl-carrier protein] + L-Alanine <=> 8-Amino-7-oxononanoate + Acyl-carrier protein + CO2 (R10124, EC 2.3.1.47). Catalysed by 8-amino-7-oxononanoate synthase: DESPIGER_2404.
  Pimeloyl-CoA => 8-Amino-7-oxononanoate. Pimeloyl-CoA + L-Alanine <=> 8-Amino-7-oxononanoate + CoA + CO2 (R03210, EC 2.3.1.47). Catalysed by 8-amino-7-oxononanoate synthase: DESPIGER_2404.
  8-Amino-7-oxononanoate => 7,8-Diaminononanoate. S-Adenosyl-L-methionine + 8-Amino-7-oxononanoate <=> S-Adenosyl-4-methylthio-2-oxobutanoate + 7,8-Diaminononanoate (R03231, EC 2.6.1.62). Catalysed by adenosylmethionine---8-amino-7-oxononanoate aminotransferase: DESPIGER_0969.
  (5-Formylfuran-3-yl)methyl phosphate => [5-(Aminomethyl)furan-3-yl]methyl phosphate. (5-Formylfuran-3-yl)methyl phosphate + L-Alanine <=> [5-(Aminomethyl)furan-3-yl]methyl phosphate + Pyruvate (R11038, EC 2.6.1.108). Catalysed by (5-formylfuran-3-yl)methyl phosphate transaminase: DESPIGER_0708.
  Chorismate => 3-[(1-Carboxyvinyl)oxy]benzoate. Chorismate <=> 3-[(1-Carboxyvinyl)oxy]benzoate + H2O (R10666, EC 4.2.1.151). Catalysed by chorismate dehydratase: DESPIGER_2579.
  L-Valine <=> 3-Methyl-2-oxobutanoic acid. L-Valine + 2-Oxoglutarate <=> 3-Methyl-2-oxobutanoic acid + L-Glutamate (R01214, EC 2.6.1.42). Catalysed by branched-chain amino acid aminotransferase: DESPIGER_2015.
  (R)-Pantoate + beta-Alanine => Pantothenate. ATP + (R)-Pantoate + beta-Alanine <=> AMP + Diphosphate + Pantothenate (R02473, EC 6.3.2.1). Catalysed by pantoate--beta-alanine ligase: DESPIGER_1910.
  Molybdopterin => Adenylated molybdopterin. ATP + Molybdopterin <=> Diphosphate + Adenylated molybdopterin (R09726, EC 2.7.7.75). Catalysed by molybdopterin adenylyltransferase: DESPIGER_2535.
  D-Ribose 5-phosphate + D-Glyceraldehyde 3-phosphate + L-Glutamine => Pyridoxal phosphate. D-Ribose 5-phosphate + D-Glyceraldehyde 3-phosphate + L-Glutamine <=> Pyridoxal phosphate + L-Glutamate + 3 H2O + Orthophosphate (R10089, EC 4.3.3.6). Catalysed by pyridoxal 5'-phosphate synthase pdxS subunit: DESPIGER_1230; pyridoxal 5'-phosphate synthase pdxT subunit: DESPIGER_1231, DESPIGER_1238.
  7,8-Dihydroneopterin 3'-triphosphate => 6-Pyruvoyltetrahydropterin. 7,8-Dihydroneopterin 3'-triphosphate <=> 6-Pyruvoyltetrahydropterin + Triphosphate (R04286, EC 4.2.3.12). Catalysed by 6-pyruvoyltetrahydropterin/6-carboxytetrahydropterin synthase: DESPIGER_2411.
  Tetrahydrofolate <=> THF-L-glutamate. ATP + Tetrahydrofolate + L-Glutamate <=> ADP + Orthophosphate + THF-L-glutamate (R00942, EC 6.3.2.17). Catalysed by dihydrofolate synthase / folylpolyglutamate synthase: DESPIGER_0008.
  UDP-glucuronate <=> UDP-D-galacturonate (R01385, EC 5.1.3.6). Catalysed by UDP-glucuronate 4-epimerase: DESPIGER_1949.
  Enzyme N6-(dihydrolipoyl)lysine <=> Enzyme N6-(lipoyl)lysine. Enzyme N6-(dihydrolipoyl)lysine + NAD+ <=> Enzyme N6-(lipoyl)lysine + NADH + H+ (R07618, EC 1.8.1.4). Catalysed by dihydrolipoyl dehydrogenase: DESPIGER_0511.
  THF-polyglutamate <=> THF-polyglutamate. ATP + THF-polyglutamate(n) + L-Glutamate <=> ADP + Orthophosphate + THF-polyglutamate(n+1) (R04241, EC 6.3.2.17). Catalysed by dihydrofolate synthase / folylpolyglutamate synthase: DESPIGER_0008.

Modules complete in this genome:
  Adenine ribonucleotide biosynthesis, IMP => ADP,ATP (M00049)
  Pyrimidine ribonucleotide biosynthesis, UMP => UDP/UTP,CDP/CTP (M00052)
  Heme biosynthesis, archaea, siroheme => heme (M00847)
  Pyridoxal phosphate biosynthesis, R5P + glyceraldehyde-3P + glutamine => pyridoxal-P (M00916)
